103817.8 (emmamglass/ProbioticsAndWomensHealth): Phenylalanine metabolism
Organism: Janibacter terrae
24 reactions and 50 genes.
The model file names no subsystems; reactions are grouped by the subsystem or pathway that their identifiers have in BiGG, VMH, KEGG or MetaCyc, so a group may be only a fragment of its pathway.
The model names genes by KEGG entries, such as jte:ASJ30_13260. These are probably homologs, not this organism's own genes.

reaction | equation | compartment | EC | gene rule | PMID
2,3-Dehydroadipyl-Coa Hydratase | (3S)-3-Hydroxyadipyl-CoA <=> 5-Carboxy-2-pentenoyl-CoA + H2O | cytosol | 4.2.1.17 | jte:ASJ30_13260 or jte:ASJ30_13905 or pbor:BSF38_01979 or jte:ASJ30_10165 or jte:ASJ30_13535 or dex:HWD60_13890 or jte:ASJ30_13455 or sdf:ACG33_12435 or jte:ASJ30_00315 or dbr:Deba_0530 | -
3-oxo-5,6-dehydrosuberyl-CoA thiolase | (5Z)-7-carboxy-3-oxohept-5-enoyl-CoA + CoA <=> Acetyl-CoA + 5-Carboxy-2-pentenoyl-CoA | cytosol | 2.3.1.16 | dwd:DSCW_19150 or jte:ASJ30_01435 or jte:ASJ30_00590 or sok:D0B54_07655 or cbot:ATE48_06650 or jte:ASJ30_02530 or aalg:AREALGSMS7_02917 or psuu:Psuf_001480 | -
Acetaldehyde Dehydrogenase (Acetylating) | NAD + CoA + Acetaldehyde <=> NADH + Acetyl-CoA + H+ | cytosol | 1.2.1.10 | jte:ASJ30_00100 | -
Succinyl-CoA:acetyl-CoA C-acyltransferase | Acetyl-CoA + Succinyl-CoA <=> 3-Oxoadipyl-CoA + CoA | cytosol | 2.3.1.-, 2.3.1.16, 2.3.1.174 | jte:ASJ30_13460 or jte:ASJ30_06945 | -
3-Hydroxyadipyl-Coa Dehydrogenase | NAD + (3S)-3-Hydroxyadipyl-CoA <=> 3-Oxoadipyl-CoA + NADH + H+ | cytosol | 1.1.1.157, 1.1.1.35 | pbor:BSF38_01979 or jte:ASJ30_11265 or jte:ASJ30_04315 or jte:ASJ30_00315 | -
2-(1,2-Epoxy-1,2-Dihydrophenyl)Acetyl-Coa Isomerase | 2-Oxepin-2(3H)-ylideneacetyl-CoA => 2-(1,2-Epoxy-1,2-dihydrophenyl)acetyl-CoA | cytosol | 5.3.3.18 | dwd:DSCW_19150 or jte:ASJ30_01435 or jte:ASJ30_00590 or sok:D0B54_07655 or cbot:ATE48_06650 or jte:ASJ30_02530 or aalg:AREALGSMS7_02917 or psuu:Psuf_001480 | -
Caffeoyl-CoA O-methyltransferase | Caffeoyl-CoA + S-Adenosyl-L-methionine <=> Feruloyl-CoA + S-Adenosyl-homocysteine + H+ | cytosol | 2.1.1.104 | palb:EJC50_23605 | -
2-phenylacetamide amidohydrolase | 2-Phenylacetamide + H2O + H+ <=> PACT + NH3 | cytosol | 3.5.1.4 | jte:ASJ30_13935 or jte:ASJ30_10995 or lagg:B0E33_10030 or vei:Veis_0353 or fbt:D770_25305 | -
Phenylacetate-Coa Ligase | ATP + CoA + PACT => PPi + AMP + 2 H+ + Phenylacetyl-CoA | cytosol | 6.2.1.30 | dwd:DSCW_47150 or dov:DSCO28_35770 or dalk:DSCA_28400 | -
Phenylacetyl-Coa:Oxygen Oxidoreductase (1,2-Epoxidizing) | Phenylacetyl-CoA + NADPH + O2 + H+ => H2O + NADP + 2-(1,2-Epoxy-1,2-dihydrophenyl)acetyl-CoA | cytosol | 1.14.13.149 | mara:D0851_06895 or mrub:DEO27_027605 | -
R09840 | H2O + Phenylacetyl-CoA => 2-phenylacetate + CoA + H+ | cytosol | 3.1.2.- | bsol:FSW04_06365 | -
phenylacetyl-CoA:quinone oxidoreductase | 2 Chinone + H2O + Phenylacetyl-CoA <=> Phenylglyoxylyl-CoA + 2 Quinol | cytosol | 1.17.5.1 | azd:CDA09_15515 | -
phenylglyoxylyl-CoA hydrolase | H2O + Phenylglyoxylyl-CoA => Benzoylformate + CoA + H+ | cytosol | 3.1.2.25 | azd:CDA09_15515 | -
Phenylalanine Transaminase | Phenylpyruvate + L-Glutamate <=> L-Phenylalanine + 2-Oxoglutarate | cytosol | 2.6.1.1, 2.6.1.5, 2.6.1.57 | jte:ASJ30_09075 or jte:ASJ30_14050 or cku:UL82_00420 or mprt:ET475_11230 | -
L-Phenylalanine,Tetrahydrobiopterin:Oxygen Oxidoreductase (4-Hydroxylating) | Tetrahydrobiopterin + O2 + L-Phenylalanine => H2O + L-Tyrosine + Dihydrobiopterin | cytosol | 1.14.16.1 | jte:ASJ30_13105 | -
4-Hydroxy-2-Oxopentanoate Pyruvate-Lyase (Acetaldehyde-Forming) | Pyruvate + Acetaldehyde <=> 4-Hydroxy-2-oxovalerate | cytosol | 4.1.3.39 | jte:ASJ30_00105 | -
2-oxopent-4-enoate hydratase | Oxopent-4-enoate + H2O <=> 4-Hydroxy-2-oxovalerate | cytosol | 4.2.1.80 | jte:ASJ30_00095 | -
Aminephen-Rxn.P | Phenethylamine + H2O + O2 => alpha-Tolualdehyde + NH3 + H2O2 | cytosol | 1.4.3.21, 1.4.3.4, 1.4.3.6 | jte:ASJ30_09370 | -
Phenylpyruvate Dioxygenase | O2 + Phenylpyruvate => 2-Hydroxyphenylacetate + CO2 | cytosol | 1.13.11.27 | jte:ASJ30_10800 | -
2-hydroxy-6-ketononotrienedioate hydrolase | 2-Hydroxy-6-ketononatrienedioate + H2O => H+ + Fumarate + Oxopent-4-enoate | cytosol | 3.7.1.-, 3.7.1.14 | ica:Intca_3167 | -
2-Hydroxy-6-Oxonona-2,4-Diene-1,9-Dioate Succinylhydrolase | 2-Hydroxy-6-oxonona-2,4-diene-1,9-dioate + H2O => Succinate + H+ + Oxopent-4-enoate | cytosol | 3.7.1.-, 3.7.1.14 | ica:Intca_3167 | -
Phenylpropanoate:NAD+ delta2-oxidoreductase | NADH + H+ + (E)-Cinnamate <=> Phenylpropanoate + NAD | cytosol | 1.3.1.31 | cga:Celgi_2720 or sanw:G7063_03600 | -
3-phenylpropanoate,NADH:oxygen oxidoreductase (2,3-hydroxylating) | NADH + O2 + H+ + Phenylpropanoate => cis-3-(3-carboxyethyl)-3,5-cyclohexadiene-1,2-diol + NAD | cytosol | 1.14.12.19 | jte:ASJ30_16020 or jte:ASJ30_08220 | -
trans-Cinnamate,NADH:oxygen oxidoreductase (2,3-hydroxylating) | NADH + O2 + H+ + (E)-Cinnamate => cis-3-(3-Carboxyethenyl)-3,5-cyclohexadiene-1,2-diol + NAD | cytosol | 1.14.12.19 | jte:ASJ30_16020 or jte:ASJ30_08220 | -